Path2Models BMID000000140418: Glycolysis / Gluconeogenesis
Organism: Acetohalobium arabaticum (strain ATCC 49924 / DSM 5501 / Z-7288)
38 reactions and 54 genes.
The model assigns no subsystems; reactions are grouped by the KEGG pathway of their KEGG reaction, so a group may be only a fragment of its pathway. Arrows are two-way because the pipeline did not curate directions.

1. D-fructose-1,6-bisphosphate D-glyceraldehyde-3-phosphate-lyase (glycerone-phosphate-forming), EC 4.1.2.13
   D-fructofuranose 1,6-bisphosphate(4-) <=> D-glyceraldehyde 3-phosphate + glycerone phosphate  (intracellular)
   Genes: Acear_2239 or MetaCyc_GHPK_2322_MONOMER
   KEGG R01068, R01070

2. D-glyceraldehyde-3-phosphate:NAD+ oxidoreductase (phosphorylating), EC 1.2.1.12, 1.2.1.13, 1.2.1.59
   H(+) + NADH(2-) + 3-phosphonato-D-glyceroyl phosphate(4-) <=> D-glyceraldehyde 3-phosphate + NAD(+) + phosphate  (intracellular)
   Genes: Acear_0322 or MetaCyc_GHPK_349_MONOMER
   KEGG R01061

3. D-glyceraldehyde-3-phosphate aldose-ketose-isomerase, EC 5.3.1.1
   glycerone phosphate <=> D-glyceraldehyde 3-phosphate  (intracellular)
   Genes: Acear_0324 or MetaCyc_GHPK_351_MONOMER
   KEGG R01015

4. D-glyceraldehyde-3-phosphate:ferredoxin oxidoreductase, EC 1.2.7.5, 1.2.7.6
   2 H(+) + 3-phospho-D-glycerate + 2 reduced ferredoxin <=> 2 oxidized ferredoxin + H2O + D-glyceraldehyde 3-phosphate  (intracellular)
   Genes: Acear_0949 or Acear_0977 or Acear_1487 or Acear_1517
   KEGG R07159

5. D-glyceraldehyde-3-phosphate:NADP+ oxidoreductase (phosphorylating), EC 1.2.1.13, 1.2.1.59
   H(+) + 3-phosphonato-D-glyceroyl phosphate(4-) + NADPH <=> NADP(+) + D-glyceraldehyde 3-phosphate + phosphate  (intracellular)
   Genes: Acear_0322
   KEGG R01063

6. D-glyceraldehyde 3-phosphate:NADP+ oxidoreductase, EC 1.2.1.9
   H2O + NADP(+) + D-glyceraldehyde 3-phosphate <=> 2 H(+) + 3-phospho-D-glycerate + NADPH  (intracellular)
   Genes: Acear_0949 or Acear_0977 or Acear_1487 or Acear_1517
   KEGG R01058

7. 2-Phospho-D-glycerate 2,3-phosphomutase, EC 5.4.2.1, 5.4.2.4
   3-phospho-D-glycerate <=> 2-phospho-D-glycerate  (intracellular)
   Genes: Acear_0325 or MetaCyc_GHPK_352_MONOMER
   KEGG R01518

8. 2-phospho-D-glycerate hydro-lyase (phosphoenolpyruvate-forming), EC 4.2.1.11
   H2O + phosphoenolpyruvate <=> 2-phospho-D-glycerate  (intracellular)
   Genes: Acear_0326 or MetaCyc_GHPK_353_MONOMER
   KEGG R00658

9. ATP:3-phospho-D-glycerate 1-phosphotransferase, EC 2.7.2.3
   3-phosphonato-D-glyceroyl phosphate(4-) + ADP <=> 3-phospho-D-glycerate + ATP  (intracellular)
   Genes: Acear_0323 or MetaCyc_GHPK_350_MONOMER
   KEGG R01512

10. Ethanol:NADP+ oxidoreductase, EC 1.1.1.1, 1.1.1.184, 1.1.1.191, 1.1.1.2, 1.1.1.21, 1.1.1.215, 1.1.1.263, 1.1.1.265, 1.1.1.283, 1.1.1.71, 1.1.1.72, 1.1.1.79, 1.1.1.91
   H(+) + NADPH + acetaldehyde <=> ethanol + NADP(+)  (intracellular)
   Genes: Acear_0980 or Acear_1963
   KEGG R00746

11. ethanol:NAD+ oxidoreductase, EC 1.1.1.1, 1.1.1.6, 1.1.1.71, 1.1.1.78
   H(+) + NADH(2-) + acetaldehyde <=> ethanol + NAD(+)  (intracellular)
   Genes: Acear_0980 or Acear_1963 or MetaCyc_GHPK_1047_MONOMER or MetaCyc_GHPK_2047_MONOMER
   KEGG R00754

12. ethanol:cytochrome c oxidoreductase, EC 1.1.2.8
   2 H(+) + 2 ferrocytochrome c + acetaldehyde <=> 2 ferricytochrome c + ethanol  (intracellular)
   Genes: Acear_0980 or Acear_1963
   KEGG R05198

13. ethanol:cytochrome c oxidoreductase, EC 1.1.2.7
   2 H(+) + 2 a reduced cytochrome cL + acetaldehyde <=> ethanol + 2 Cytochrome cL  (intracellular)
   Genes: Acear_0980 or Acear_1963
   KEGG R09127

14. (S)-Lactate:NAD+ oxidoreductase, EC 1.1.1.27
   H(+) + NADH(2-) + pyruvate <=> (S)-lactate + NAD(+)  (intracellular)
   Genes: Acear_0295 or MetaCyc_GHPK_322_MONOMER
   KEGG R00703

15. enzyme N6-(dihydrolipoyl)lysine:NAD+ oxidoreductase, EC 1.8.1.4
   H(+) + NADH(2-) + Enzyme N6-(lipoyl)lysine <=> dihydrolipoylprotein + NAD(+)  (intracellular)
   Genes: Acear_0640 or Acear_0453 or Acear_0454 or Acear_0455 or Acear_0456 or Acear_0034 or Acear_0035 or Acear_0036 or Acear_0037
   KEGG R07618

16. acetyl-CoA:enzyme N6-(dihydrolipoyl)lysine S-acetyltransferase, EC 2.3.1.12
   dihydrolipoylprotein + acetyl-CoA(4-) <=> CoA + [Dihydrolipoyllysine-residue acetyltransferase] S-acetyldihydrolipoyllysine  (intracellular)
   Genes: Acear_0640 or Acear_0034 or Acear_0035 or Acear_0036 or Acear_0037
   KEGG R02569

17. R03270, EC 1.2.4.1
   H(+) + [Dihydrolipoyllysine-residue acetyltransferase] S-acetyldihydrolipoyllysine + Thiamine diphosphate <=> 2-Hydroxyethyl-ThPP + Enzyme N6-(lipoyl)lysine  (intracellular)
   Genes: Acear_0640 or Acear_0034 or Acear_0035 or Acear_0036 or Acear_0037
   KEGG R03270

18. pyruvate:thiamin diphosphate acetaldehydetransferase (decarboxylating), EC 1.2.4.1, 2.2.1.6, 4.1.1.1
   H(+) + H(+) + pyruvate + Thiamine diphosphate <=> CO(2) + 2-Hydroxyethyl-ThPP  (intracellular)
   Genes: Acear_0205 or Acear_0206 or Acear_0636 or Acear_1212 or Acear_0640 or Acear_0034 or Acear_0035 or Acear_0036 or Acear_0037
   KEGG R00014

19. pyruvate:ferredoxin 2-oxidoreductase (CoA-acetylating), EC 1.2.7.-, 1.2.7.1
   H(+) + CO(2) + reduced ferredoxin + acetyl-CoA(4-) <=> CoA + oxidized ferredoxin + pyruvate  (intracellular)
   Genes: Acear_0034 or Acear_0035 or Acear_0036 or Acear_0037 or Acear_0640 or MetaCyc_GHPK_46_MONOMER or MetaCyc_GHPK_496_MONOMER or MetaCyc_GHPK_45_MONOMER or MetaCyc_GHPK_47_MONOMER
   KEGG R01196

20. ATP:pyruvate 2-O-phosphotransferase, EC 2.7.1.40
   pyruvate + ATP <=> H(+) + ADP + phosphoenolpyruvate  (intracellular)
   Genes: Acear_1860 or Acear_1463 or MetaCyc_GHPK_1942_MONOMER
   KEGG R00200

21. ATP:oxaloacetate carboxy-lyase (transphosphorylating;phosphoenolpyruvate-forming), EC 4.1.1.49
   CO(2) + ADP + phosphoenolpyruvate <=> ATP + oxaloacetate  (intracellular)
   KEGG R00341

22. ATP:D-fructose-6-phosphate 1-phosphotransferase, EC 2.7.1.11
   H(+) + D-fructofuranose 1,6-bisphosphate(4-) + ADP <=> ATP + beta-D-fructofuranose 6-phosphate(2-)  (intracellular)
   Genes: Acear_1861 or Acear_0687 or MetaCyc_GHPK_1943_MONOMER
   KEGG R00756, R04779

23. D-Fructose-1,6-bisphosphate 1-phosphohydrolase, EC 3.1.3.11
   H2O + D-fructofuranose 1,6-bisphosphate(4-) <=> beta-D-fructofuranose 6-phosphate(2-) + phosphate  (intracellular)
   Genes: Acear_0687 or Acear_1861 or MetaCyc_GHPK_734_MONOMER
   KEGG R00762, R04780

24. alpha-D-Glucose 6-phosphate ketol-isomerase, EC 5.3.1.9
   beta-D-fructofuranose 6-phosphate(2-) <=> alpha-D-glucose 6-phosphate(2-)  (intracellular)
   Genes: Acear_1816 or MetaCyc_GHPK_1898_MONOMER
   KEGG R02740

25. alpha-D-Glucose 1-phosphate 1,6-phosphomutase, EC 5.4.2.10, 5.4.2.2, 5.4.2.5, 5.4.2.6, 5.4.2.8
   alpha-D-glucose 6-phosphate(2-) <=> alpha-D-glucose 1-phosphate(2-)  (intracellular)
   Genes: Acear_2143 or MetaCyc_GHPK_330_MONOMER or MetaCyc_GHPK_2227_MONOMER
   KEGG R00959

26. alpha-D-Glucose 6-phosphate ketol-isomerase, EC 5.1.3.15, 5.3.1.9
   alpha-D-glucose 6-phosphate(2-) <=> beta-D-glucose 6-phosphate(2-)  (intracellular)
   Genes: Acear_1816
   KEGG R02739

27. D-glucose-6-phosphate aldose-ketose-isomerase, EC 5.3.1.9
   beta-D-fructofuranose 6-phosphate(2-) <=> beta-D-glucose 6-phosphate(2-)  (intracellular)
   Genes: Acear_1816 or MetaCyc_GHPK_1898_MONOMER
   KEGG R00771, R03321

28. ATP:beta-D-glucose 6-phosphotransferase, EC 2.7.1.1, 2.7.1.2
   H(+) + beta-D-glucose 6-phosphate(2-) + ADP <=> beta-D-glucose + ATP  (intracellular)
   Genes: Acear_0306 or MetaCyc_GHPK_333_MONOMER
   KEGG R01600

29. Polyphosphate:D-glucose 6-phosphotransferase, EC 2.7.1.63
   beta-D-glucose + an oligophosphate <=> an oligophosphate + beta-D-glucose 6-phosphate(2-)  (intracellular)
   Genes: Acear_0306
   KEGG R02187

30. Polyphosphate:D-glucose 6-phosphotransferase, EC 2.7.1.63
   an oligophosphate + alpha-D-glucose <=> an oligophosphate + alpha-D-glucose 6-phosphate(2-)  (intracellular)
   Genes: Acear_0306
   KEGG R02189

31. ATP:alpha-D-glucose 6-phosphotransferase, EC 2.7.1.1, 2.7.1.2
   H(+) + alpha-D-glucose 6-phosphate(2-) + ADP <=> ATP + alpha-D-glucose  (intracellular)
   Genes: Acear_0306
   KEGG R01786

32. alpha-D-Glucose 6-phosphate phosphohydrolase, EC 3.1.3.9
   H2O + alpha-D-glucose 6-phosphate(2-) <=> phosphate + alpha-D-glucose  (intracellular)
   Genes: Acear_0306
   KEGG R01788

33. ADP:D-glucose 6-phosphotransferase, EC 2.7.1.147
   H(+) + AMP + alpha-D-glucose 6-phosphate(2-) <=> ADP + alpha-D-glucose  (intracellular)
   Genes: Acear_0306
   KEGG R09085

34. D-glucose 1-epimerase, EC 5.1.3.3
   beta-D-glucose <=> alpha-D-glucose  (intracellular)
   KEGG R01602

35. ADP:D-glucose 6-phosphotransferase, EC 2.7.1.147
   H(+) + AMP + beta-D-glucose 6-phosphate(2-) <=> beta-D-glucose + ADP  (intracellular)
   Genes: Acear_0306
   KEGG R09086

36. ADP:D-fructose-6-phosphate 1-phosphotransferase, EC 2.7.1.146
   H(+) + AMP + D-fructofuranose 1,6-bisphosphate(4-) <=> ADP + beta-D-fructofuranose 6-phosphate(2-)  (intracellular)
   Genes: Acear_0687 or Acear_1861
   KEGG R05805, R09084

37. Acetate:CoA ligase (ADP-forming), EC 6.2.1.13
   CoA + acetate + ATP <=> acetyl-CoA(4-) + ADP + phosphate  (intracellular)
   KEGG R00229

38. Acetate:CoA ligase (AMP-forming), EC 6.2.1.1
   diphosphate(3-) + AMP + acetyl-CoA(4-) <=> CoA + acetate + ATP  (intracellular)
   Genes: MetaCyc_GHPK_1972_MONOMER
   KEGG R00235